One subsystem of Path2Models BMID000000141834, a genome-scale metabolic model of Corynebacterium diphtheriae (strain INCA 402): 28 reactions and 42 genes.
The model assigns no subsystems; reactions are grouped by the KEGG pathway of their KEGG reaction, so a group may be only a fragment of its pathway. Arrows are two-way because the pipeline did not curate directions.

1. 5-phosphoribosylamine:diphosphate phospho-alpha-D-ribosyltransferase (glutamate-amidating), EC 2.4.2.14
   H2O + L-glutamine zwitterion + 5-phosphoribosyl diphosphate <=> diphosphate(3-) + 5-phosphonato-D-ribosylaminium(1-) + L-glutamate  (intracellular)
   Genes: CDB402_1785 or MetaCyc_GI1X_1832_MONOMER

2. hydrogen-carbonate:L-glutamine amido-ligase (ADP-forming, carbamate-phosphorylating), EC 6.3.5.5
   H2O + 2 ATP + L-glutamine zwitterion + bicarbonate <=> 2 H(+) + carbamoyl phosphate(2-) + 2 ADP + L-glutamate + phosphate  (intracellular)
   Genes: CDB402_1235 or CDB402_1236 or MetaCyc_GI1X_1264_MONOMER or MetaCyc_GI1X_1265_MONOMER

3. carbamoyl-phosphate:L-aspartate carbamoyltransferase, EC 2.1.3.2
   H(+) + N-carbamoyl-L-aspartate(2-) + phosphate <=> carbamoyl phosphate(2-) + L-aspartate(1-)  (intracellular)
   Genes: CDB402_1238 or MetaCyc_GI1X_1267_MONOMER

4. IMP:L-aspartate ligase (GDP-forming), EC 6.3.4.4
   H(+) + IMP(2-) + L-aspartate(1-) + GTP <=> 2 H(+) + GDP(2-) + N(6)-(1,2-dicarboxylatoethyl)-AMP(4-) + phosphate  (intracellular)
   Genes: CDB402_1917 or MetaCyc_GI1X_1964_MONOMER

5. N6-(1,2-dicarboxyethyl)AMP AMP-lyase (fumarate-forming), EC 4.3.2.2
   AMP + fumarate(2-) <=> N(6)-(1,2-dicarboxylatoethyl)-AMP(4-)  (intracellular)
   Genes: CDB402_1795 or MetaCyc_GI1X_1842_MONOMER

6. L-aspartate:L-glutamine amido-ligase (AMP-forming), EC 6.3.5.4
   H2O + ATP + L-glutamine zwitterion + L-aspartate(1-) <=> H(+) + diphosphate(3-) + AMP + L-asparagine zwitterion + L-glutamate  (intracellular)
   Genes: CDB402_1533 or CDB402_1491 or MetaCyc_GI1X_1563_MONOMER

7. L-Asparagine amidohydrolase, EC 3.5.1.1, 3.5.1.38, 3.5.5.4
   NH4(+) + L-aspartate(1-) <=> L-asparagine zwitterion + H2O  (intracellular)
   Genes: CDB402_1491 or CDB402_1533 or MetaCyc_GI1X_1522_MONOMER

8. L-aspartate:ammonia ligase (AMP-forming), EC 6.3.1.1, 6.3.5.4
   H(+) + diphosphate(3-) + AMP + L-asparagine zwitterion <=> NH4(+) + ATP + L-aspartate(1-)  (intracellular)
   Genes: CDB402_1491 or CDB402_1533 or MetaCyc_GI1X_1563_MONOMER

9. L-Aspartic acid:oxygen oxidoreductase (deaminating), EC 1.4.3.15, 1.4.3.16, 1.4.3.2
   H2O + dioxygen + L-aspartate(1-) <=> NH4(+) + hydrogen peroxide + oxaloacetate  (intracellular)
   Genes: CDB402_2105

10. L-Aspartate ammonia-lyase, EC 3.5.1.38, 4.3.1.1
   NH4(+) + fumarate(2-) <=> L-aspartate(1-)  (intracellular)
   Genes: CDB402_1163 or MetaCyc_GI1X_1191_MONOMER

11. L-Citrulline:L-aspartate ligase (AMP-forming), EC 6.3.4.5
   H(+) + diphosphate(3-) + AMP + (N(omega)-L-arginino)succinate(1-) <=> L-citrulline zwitterion + ATP + L-aspartate(1-)  (intracellular)
   Genes: CDB402_1060 or MetaCyc_GI1X_1084_MONOMER

12. L-alanine:oxaloacetate aminotransferase, EC 2.6.1.12
   pyruvate + L-aspartate(1-) <=> L-alanine zwitterion + oxaloacetate  (intracellular)
   Genes: CDB402_1999

13. L-Alanine:2-oxoglutarate aminotransferase, EC 2.6.1.2
   pyruvate + L-glutamate <=> 2-oxoglutarate + L-alanine zwitterion  (intracellular)
   Genes: CDB402_1999 or MetaCyc_GI1X_2049_MONOMER

14. L-Glutamate:NADP+ oxidoreductase (deaminating), EC 1.4.1.13, 1.4.1.2, 1.4.1.3, 1.4.1.4
   H2O + NADP(+) + L-glutamate <=> H(+) + NH4(+) + 2-oxoglutarate + NADPH  (intracellular)
   Genes: CDB402_1452 or MetaCyc_GI1X_1483_MONOMER

15. L-glutamate:NAD+ oxidoreductase (deaminating), EC 1.4.1.2, 1.4.1.3, 1.4.1.4
   H2O + NAD(+) + L-glutamate <=> H(+) + NADH(2-) + NH4(+) + 2-oxoglutarate  (intracellular)
   Genes: CDB402_1452

16. L-glutamate:NAD+ oxidoreductase (transaminating), EC 1.4.1.14
   H(+) + NADH(2-) + 2-oxoglutarate + L-glutamine zwitterion <=> NAD(+) + 2 L-glutamate  (intracellular)
   Genes: CDB402_1452 or CDB402_1533

17. L-Glutamate:ammonia ligase (ADP-forming), EC 6.3.1.2
   H(+) + L-glutamine zwitterion + ADP + phosphate <=> NH4(+) + ATP + L-glutamate  (intracellular)
   Genes: CDB402_1547 or CDB402_1560 or MetaCyc_GI1X_1577_MONOMER or MetaCyc_GI1X_1590_MONOMER

18. L-glutamine:D-fructose-6-phosphate isomerase (deaminating), EC 2.6.1.16
   L-glutamine zwitterion + beta-D-fructofuranose 6-phosphate(2-) <=> 2-ammonio-2-deoxy-D-glucopyranose 6-phosphate(1-) + L-glutamate  (intracellular)
   Genes: CDB402_1591 or CDB402_0432 or MetaCyc_GI1X_1624_MONOMER

19. L-Glutamine amidohydrolase, EC 1.4.1.13, 1.4.7.1, 3.5.1.2, 3.5.1.38, 4.3.3.6, 6.3.5.4, 6.3.5.5
   H2O + L-glutamine zwitterion <=> NH4(+) + L-glutamate  (intracellular)
   Genes: CDB402_1547 or CDB402_1560 or MetaCyc_GI1X_1264_MONOMER or MetaCyc_GI1X_1265_MONOMER or MetaCyc_GI1X_1563_MONOMER

20. L-Glutamate:NADP+ oxidoreductase (transaminating), EC 1.4.1.13
   H(+) + 2-oxoglutarate + L-glutamine zwitterion + NADPH <=> NADP(+) + 2 L-glutamate  (intracellular)
   Genes: CDB402_1452 or CDB402_1533

21. L-Aspartate:2-oxoglutarate aminotransferase, EC 2.6.1.1
   oxaloacetate + L-glutamate <=> 2-oxoglutarate + L-aspartate(1-)  (intracellular)
   Genes: CDB402_1999 or MetaCyc_GI1X_185_MONOMER or MetaCyc_GI1X_1843_MONOMER

22. 2-oxoglutaramate amidohydrolase, EC 3.5.1.-, 3.5.1.111, 3.5.1.3, 3.5.1.36
   H2O + 2-oxoglutaramate <=> NH4(+) + 2-oxoglutarate  (intracellular)
   Genes: MetaCyc_GI1X_2010_MONOMER

23. 4-aminobutanoate:2-oxoglutarate aminotransferase, EC 2.6.1.19
   4-oxobutanoate + L-glutamate <=> 4-aminobutanoate + 2-oxoglutarate  (intracellular)
   Genes: MetaCyc_GI1X_1081_MONOMER

24. L-Alanine:NAD+ oxidoreductase (deaminating), EC 1.4.1.1
   H2O + L-alanine zwitterion + NAD(+) <=> H(+) + NADH(2-) + NH4(+) + pyruvate  (intracellular)
   Genes: CDB402_1999

25. Succinate-semialdehyde:NAD+ oxidoreductase, EC 1.2.1.16, 1.2.1.24
   2 H(+) + NADH(2-) + succinate(2-) <=> 4-oxobutanoate + H2O + NAD(+)  (intracellular)
   Genes: CDB402_0720 or CDB402_2191

26. Succinate-semialdehyde:NADP+ oxidoreductase, EC 1.2.1.16, 1.2.1.79
   2 H(+) + succinate(2-) + NADPH <=> 4-oxobutanoate + H2O + NADP(+)  (intracellular)
   Genes: CDB402_0720 or CDB402_2191 or MetaCyc_GI1X_739_MONOMER or MetaCyc_GI1X_2245_MONOMER

27. L-Alanine:glyoxylate aminotransferase, EC 2.6.1.44
   pyruvate + glycine <=> L-alanine zwitterion + glyoxylate  (intracellular)
   Genes: CDB402_1999

28. 2-(Nomega-L-arginino)succinate arginine-lyase (fumarate-forming), EC 4.3.2.1
   L-argininium(1+) + fumarate(2-) <=> (N(omega)-L-arginino)succinate(1-)  (intracellular)
   Genes: CDB402_1061 or MetaCyc_GI1X_1085_MONOMER

Genes: CDB402_1785, MetaCyc_GI1X_1832_MONOMER, CDB402_1795, MetaCyc_GI1X_1842_MONOMER, CDB402_1917, MetaCyc_GI1X_1964_MONOMER, CDB402_1235, CDB402_1236, MetaCyc_GI1X_1264_MONOMER, MetaCyc_GI1X_1265_MONOMER, CDB402_1238, MetaCyc_GI1X_1267_MONOMER, CDB402_1533, CDB402_1491, MetaCyc_GI1X_1563_MONOMER, MetaCyc_GI1X_1522_MONOMER, CDB402_2105, CDB402_1060, MetaCyc_GI1X_1084_MONOMER, CDB402_1163, MetaCyc_GI1X_1191_MONOMER, CDB402_1061, MetaCyc_GI1X_1085_MONOMER, CDB402_1999, MetaCyc_GI1X_2049_MONOMER, CDB402_0720, CDB402_2191, MetaCyc_GI1X_739_MONOMER, MetaCyc_GI1X_2245_MONOMER, CDB402_1452, MetaCyc_GI1X_1483_MONOMER, CDB402_1547, CDB402_1560, MetaCyc_GI1X_1577_MONOMER, MetaCyc_GI1X_1590_MONOMER, CDB402_1591, CDB402_0432, MetaCyc_GI1X_1624_MONOMER, MetaCyc_GI1X_185_MONOMER, MetaCyc_GI1X_1843_MONOMER, MetaCyc_GI1X_2010_MONOMER, MetaCyc_GI1X_1081_MONOMER

Subsystem: Alanine, aspartate and glutamate metabolism